# beta-Alanine metabolism - Sphingobacterium sp. B29
KEGG pathway sphn00410
Organism: Sphingobacterium sp. B29 (Prokaryotes > Bacteria > Bacteroidota > Sphingobacterium)
The steps and any description are KEGG's general ones. This genome's genes are matched to them by orthology.
Class: Metabolism > Metabolism of other amino acids

Reactions:
- Propenoyl-CoA <=> 3-Hydroxypropionyl-CoA. 3-Hydroxypropionyl-CoA <=> Propenoyl-CoA + H2O (R03045, EC 4.2.1.17). Catalysed by 3-hydroxyacyl-CoA dehydrogenase / enoyl-CoA hydratase / 3-hydroxybutyryl-CoA epimerase: BV902_18265.
- beta-Alanine => Pantothenate. ATP + (R)-Pantoate + beta-Alanine <=> AMP + Diphosphate + Pantothenate (R02473, EC 6.3.2.1). Catalysed by pantoate--beta-alanine ligase: BV902_25540.
- L-Aspartate => beta-Alanine. L-Aspartate <=> beta-Alanine + CO2 (R00489, EC 4.1.1.11). Catalysed by aspartate 1-decarboxylase: BV902_25545.
- 3-Aminopropanal => beta-Alanine. 3-Aminopropanal + NAD+ + H2O <=> beta-Alanine + NADH + H+ (R00904, EC 1.2.1.3). Catalysed by aldehyde dehydrogenase (NAD+): BV902_16980.
- 4-Aminobutyraldehyde => 4-Aminobutanoate. 4-Aminobutyraldehyde + NAD+ + H2O <=> 4-Aminobutanoate + NADH + H+ (R02549, EC 1.2.1.3). Catalysed by aldehyde dehydrogenase (NAD+): BV902_16980.
